PEP-dependent transporter in an organism or community that the file does not name
Subsystem of SRR9275297.asm1 (Gibbons-Lab/2021_microbiome_course_data), a genome-scale metabolic model of an organism or community that the file does not name. It holds 3 reactions and 2 genes.
The model file names no subsystems; reactions are grouped by the subsystem or pathway that their identifiers have in BiGG, VMH, KEGG or MetaCyc, so a group may be only a fragment of its pathway.

1. FUCpts
   L-fuculose [extracellular space] + Phosphoenolpyruvate [cytosol] => L-Fuculose 1-phosphate [cytosol] + Pyruvate [cytosol]

2. GLCADpts
   Alpha D-glucose [extracellular space] + Phosphoenolpyruvate [cytosol] => Alpha-D-glucose 6 phosphate [cytosol] + Pyruvate [cytosol]
   Genes: k141_14_3

3. D-sorbitol transport via PEP:Pyr PTS
   Phosphoenolpyruvate [cytosol] + D-Sorbitol [extracellular space] => Pyruvate [cytosol] + D-Sorbitol 6-phosphate [cytosol]
   Genes: k141_15_119
   MetaNetX MNXR104290

Genes: k141_14_3, k141_15_119